Nicotinate and nicotinamide metabolism in Lactiplantibacillus plantarum
Subsystem of Lactobacillus plantarum strain 8 RA-3 (Tjmoutinho/Lactobacillus), a genome-scale metabolic model of Lactiplantibacillus plantarum. It holds 8 reactions and 9 genes.
The model file names no subsystems; reactions are grouped by the subsystem or pathway that their identifiers have in BiGG, VMH, KEGG or MetaCyc, so a group may be only a fragment of its pathway.

1. Nicotinamide amidohydrolase (rxn00938_c), EC 3.5.1.19, 3.5.1.4
   H2O + Nicotinamide => NH3 + Niacin  (cytosol)
   Genes: 1590_._172_._peg_._1122

2. Nicotinate D-ribonucleotide:diphosphate phosphoribosyltransferase (rxn01265_c), EC 2.4.2.11
   PPi + Nicotinate ribonucleotide <=> PRPP + Niacin  (cytosol)
   Genes: 1590_._172_._peg_._1012 or 1590_._172_._peg_._3157

3. Nicotinate-nucleotide:pyrophosphate phosphoribosyltransferase (carboxylating) (rxn02402_c), EC 2.4.2.19
   H+ + PRPP + Quinolinate => CO2 + PPi + Nicotinate ribonucleotide  (cytosol)
   Genes: 1590_._172_._peg_._1599

4. ATP:nicotinamide-nucleotide adenylyltransferase (rxn02155_c), EC 2.7.7.1, 2.7.7.18
   ATP + Nicotinate ribonucleotide <=> PPi + Deamido-NAD  (cytosol)
   Genes: 1590_._172_._peg_._2560 or 1590_._172_._peg_._2560

5. deamido-NAD+:ammonia ligase (AMP-forming) (rxn00138_c), EC 6.3.1.5, 6.3.5.1
   ATP + NH3 + Deamido-NAD => NAD + PPi + AMP + 2 H+  (cytosol)
   Genes: 1590_._172_._peg_._1011

6. ATP:N-ribosylnicotinamide 5'-phosphotransferase (rxn01671_c), EC 2.7.1.22
   ATP + N-Ribosylnicotinamide <=> ADP + H+ + Nicotinamide ribonucleotide  (cytosol)
   Genes: 1590_._172_._peg_._156 or 1590_._172_._peg_._1858

7. ATP:nicotinamide-nucleotide adenylyltransferase (rxn00105_c), EC 2.7.7.1, 2.7.7.18
   ATP + Nicotinamide ribonucleotide <=> NAD + PPi  (cytosol)
   Genes: 1590_._172_._peg_._2560

8. ATP:NAD+ 2'-phosphotransferase (rxn00077_c), EC 2.7.1.23
   ATP + NAD <=> NADP + ADP + H+  (cytosol)
   Genes: 1590_._172_._peg_._2041